Organism: Saccharomyces cerevisiae S288C
Source: YMDB

## Reactions of these enzymes among the pathway's metabolites
1. PA(15:1(9Z)/16:1(11Z)) + Hydrogen Ion + Cytidine triphosphate => Pyrophosphate + CDP-DG(15:1(9Z)/16:1(11Z)); enzyme: Phosphatidate cytidylyltransferase (CDS1), Phosphatidate cytidylyltransferase, mitochondrial (TAM41)
2. CDP-DG(15:1(9Z)/16:1(11Z)) + Glycerol 3-phosphate => PGP(15:1(9Z)/16:1(11Z)) + Hydrogen Ion + Cytidine monophosphate; enzyme: CDP-diacylglycerol--glycerol-3-phosphate 3-phosphatidyltransferase (PGS1)
3. PGP(15:1(9Z)/16:1(11Z)) + Water => Phosphate + PG(15:1(9Z)/16:1(11Z)); enzyme: Phosphatidylglycerophosphatase GEP4, mitochondrial (GEP4)
4. PG(15:1(9Z)/16:1(11Z)) + CDP-DG(15:1(9Z)/16:1(9Z)) => Cytidine monophosphate + Hydrogen Ion + CL(15:1(9Z)/16:1(11Z)/15:1(9Z)/16:1(9Z)); enzyme: Cardiolipin synthase (CRD1)
5. CL(15:1(9Z)/16:1(11Z)/15:1(9Z)/16:1(9Z)) => 1-MLCL(0:0/16:0/16:0/16:0); enzyme: Cld1p (N1P9W4)
6. 2-MLCL(16:0/16:0/16:0/0:0) => CL(15:1(9Z)/16:1(11Z)/15:1(9Z)/16:1(9Z)); enzyme: Taz1p (N1NWI7)

## Proteins
Probable 1-acyl-sn-glycerol-3-phosphate acyltransferase (SLC1, YDL052C, P33333); Glycerol-3-phosphate O-acyltransferase 1 (GPT1, YBL011W, P32784); Glycerol-3-phosphate O-acyltransferase 2 (GPT2, YKR067W, P36148); Lysophospholipid acyltransferase (ALE1, YOR175C, Q08548); CDP-diacylglycerol--glycerol-3-phosphate 3-phosphatidyltransferase (PGS1, YCL004W, P25578); Phosphatidate cytidylyltransferase (CDS1, YBR029C, P38221); Cardiolipin synthase (CRD1, YDL142C, Q07560); Lipase 5 (TGL5, YOR081C, Q12043); Lipase 4 (TGL4, YKR089C, P36165); Phosphatidylglycerophosphatase GEP4, mitochondrial (GEP4, YHR100C, P38812); Taz1p (N1NWI7); Cld1p (N1P9W4); Mitochondrial distribution and morphology protein 35 (MDM35, YKL053C-A, O60200); Mitochondrial distribution and morphology protein 10 (MDM10, YAL010C, P18409); Maintenance of mitochondrial morphology protein 1 (MMM1, YLL006W, P41800); Mitochondrial distribution and morphology protein 34 (MDM34, YGL219C, P53083); Phosphatidate cytidylyltransferase, mitochondrial (TAM41, YGR046W, P53230); Protein UPS1, mitochondrial (UPS1, YLR193C, Q05776); Lysophosphatidic acid:oleoyl-CoA acyltransferase 1 (LOA1, YPR139C, Q06508); Mitochondrial distribution and morphology protein 12 (MDM12, YOL009C, Q92328)

## Metabolites
Coenzyme A; Glycerol 3-phosphate; Pyrophosphate; LPA(16:0/0:0); Cytidine triphosphate; Palmityl-CoA; Dihydroxyacetone phosphate; Cytidine monophosphate; NADPH; NADP; hexadec-2-enoyl-CoA; palmitoyl-CoA; hydron; water; phosphate; PA(16:0/16:1(9Z)); CL(15:1(9Z)/16:1(11Z)/15:1(9Z)/16:1(9Z)); 1-MLCL(0:0/16:0/16:0/16:0); 2-MLCL(16:0/16:0/16:0/0:0); CDP-DG(15:1(9Z)/16:1(11Z)); CDP-DG(15:1(9Z)/16:1(9Z)); PA(15:1(9Z)/16:1(11Z)); PGP(15:1(9Z)/16:1(11Z)); PG(15:1(9Z)/16:1(11Z)); Glycerone phosphate

Pathway: Cardiolipin Biosynthesis CL(15:1(9Z)/16:1(11Z)/15:1(9Z)/16:1(9Z)) (PW012342)